Methane metabolism in Blautia obeum
Subsystem of Ruminococcus_obeum (ChildrenGutMicrobialGEMs), a genome-scale metabolic model of Blautia obeum. It holds 3 reactions.

1. D-Fructose-1,6-bisphosphate D-glyceraldehyde-3-phosphate-lyase (rxn00786), EC 4.1.2.13
   D-fructose-1,6-bisphosphate ⇌ Glycerone-phosphate + Glyceraldehyde3-phosphate  (cyrosol)

2. ATP:D-fructose-6-phosphate 1-phosphotransferase (rxn00545), EC 2.7.1.11
   ATP + D-fructose-6-phosphate ⇌ ADP + D-fructose-1,6-bisphosphate  (cyrosol)

3. D-Fructose-1,6-bisphosphate 1-phosphohydrolase (rxn00549), EC 3.1.3.11
   H2O + D-fructose-1,6-bisphosphate → H+ + Phosphate + D-fructose-6-phosphate  (cyrosol)